One subsystem of Tepidimicrobiaceae_MAG_01_testmultiplegenomes (TheMEMOLab/SalmonMicrobialGenomeAtlas_SMGA), a genome-scale metabolic model of an organism or community that the file does not name: 8 reactions and 9 genes.

1. UDP-N-Acetylglucosamine Diphosphorylase, EC 2.7.7.23
   N-Acetyl-D-glucosamine 1-phosphate + H+ + UTP -> Diphosphate + UDP-N-acetyl-alpha-D-glucosamine(2-)  (cytosol)
   Genes: Tepidimicrobiaceae_MAG_01__testmultiplegenomes.RAST.CDS.1318 and Tepidimicrobiaceae_MAG_01__testmultiplegenomes.RAST.CDS.1318

2. UDP-N-acetylglucosamine 2-epimerase, EC 5.1.3.14
   UDP-N-acetyl-alpha-D-glucosamine(2-) <-> UDP-N-acetyl-D-mannosamine  (cytosol)
   Genes: Tepidimicrobiaceae_MAG_01__testmultiplegenomes.RAST.CDS.203

3. beta-1,4-N-acetylmannosaminyltransferase
   UDP-N-acetyl-D-mannosamine + Undecaprenyl diphospho N-acetyl-glucosamine <-> N-Acetyl-beta-D-mannosaminyl-1,4-N-acetyl-D- glucosaminyldiphosphoundecaprenol + H+ + UDP  (cytosol)
   Genes: Tepidimicrobiaceae_MAG_01__testmultiplegenomes.RAST.CDS.735

4. UDP-N-acetyl-D-glucosamine 2-epimerase (Hydrolysis), EC 3.2.1.183, 5.1.3.14, 5.1.3.7
   H2O + UDP-N-acetyl-alpha-D-glucosamine(2-) <-> N-acetyl-D-mannosamine + H+ + UDP  (cytosol)
   Genes: Tepidimicrobiaceae_MAG_01__testmultiplegenomes.RAST.CDS.203

5. UDP-N-acetylglucosamine acyltransferase, EC 2.3.1.129
   (R)-3-Hydroxytetradecanoyl-[acyl-carrier protein] + UDP-N-acetyl-alpha-D-glucosamine(2-) <-> acyl carrier protein + UDP-3-O-(3-hydroxytetradecanoyl)-N-acetylglucosamine  (cytosol)
   Genes: Tepidimicrobiaceae_MAG_01__testmultiplegenomes.RAST.CDS.1944 or Tepidimicrobiaceae_MAG_01__testmultiplegenomes.RAST.CDS.385

6. UDP-N-acetylglucosamine 1-carboxyvinyltransferase (EC 2.5.1.7)
   Phosphoenolpyruvate + UDP-N-acetyl-alpha-D-glucosamine(2-) <-> phosphate + UDP-N-acetyl-3-O-(1-carboxyvinyl)-D-glucosamine  (cytosol)
   Genes: Tepidimicrobiaceae_MAG_01__testmultiplegenomes.RAST.CDS.1370 or Tepidimicrobiaceae_MAG_01__testmultiplegenomes.RAST.CDS.1133

7. Glucosamine-6-Phosphate Deaminase, EC 3.5.99.6
   D-Glucosamine 6-phosphate + H2O -> D-Fructose 6-phosphate + Ammonium  (cytosol)
   Genes: Tepidimicrobiaceae_MAG_01__testmultiplegenomes.RAST.CDS.1237

8. Glutamine-Fructose-6-Phosphate Transaminase, EC 2.6.1.16
   D-Fructose 6-phosphate + L-glutamine -> D-Glucosamine 6-phosphate + L-glutamate  (cytosol)
   Genes: Tepidimicrobiaceae_MAG_01__testmultiplegenomes.RAST.CDS.1046

Subsystem: Aminosugar metabolism